Streptomycin biosynthesis - Thauera humireducens SgZ-1
KEGG pathway thu00521
Organism: Thauera humireducens SgZ-1 (Prokaryotes > Bacteria > Betaproteobacteria > Thauera)
The steps and any description are KEGG's general ones. This genome's genes are matched to them by orthology.
Class: Metabolism > Biosynthesis of other secondary metabolites

dTDP-L-Rha biosynthesis, Glc-1P => dTDP-L-Rha (module M00793, complete in this genome):
1) D-Glucose 1-phosphate => dTDP-glucose. dTTP + D-Glucose 1-phosphate <=> Diphosphate + dTDP-glucose (R02328, EC 2.7.7.24). Catalysed by glucose-1-phosphate thymidylyltransferase: AC731_013225.
2) dTDP-glucose => dTDP-4-oxo-6-deoxy-D-glucose. dTDP-glucose <=> dTDP-4-oxo-6-deoxy-D-glucose + H2O (R06513, EC 4.2.1.46). Catalysed by dTDP-glucose 4,6-dehydratase: AC731_004980.
3) dTDP-4-oxo-6-deoxy-D-glucose <=> dTDP-4-dehydro-beta-L-rhamnose (R06514, EC 5.1.3.13). Catalysed by dTDP-4-dehydrorhamnose 3,5-epimerase: AC731_013230.
4) dTDP-4-dehydro-beta-L-rhamnose => dTDP-L-rhamnose. dTDP-L-rhamnose + NADP+ <=> dTDP-4-dehydro-beta-L-rhamnose + NADPH + H+ (R02777, EC 1.1.1.133). Catalysed by dTDP-4-dehydrorhamnose reductase: AC731_004975, AC731_013175.

Further reactions:
- D-Glucose 1-phosphate <=> D-Glucose 6-phosphate (R08639, EC 5.4.2.2). Catalysed by phosphoglucomutase: AC731_004155; phosphomannomutase / phosphoglucomutase: AC731_019195.
- 1D-myo-Inositol 3-phosphate => myo-Inositol. 1D-myo-Inositol 3-phosphate + H2O <=> myo-Inositol + Orthophosphate (R01187, EC 3.1.3.25). Catalysed by myo-inositol-1(or 4)-monophosphatase: AC731_005240, AC731_009990.
- D-Glucose => D-Glucose 6-phosphate. ATP + D-Glucose <=> ADP + D-Glucose 6-phosphate (R00299, EC 2.7.1.2). Catalysed by glucokinase: AC731_004175.

Modules complete in this genome:
- dTDP-L-Rha biosynthesis, Glc-1P => dTDP-L-Rha (M00793)
